One subsystem of Gut microbiome atlas model msp_0659, a genome-scale metabolic model of Caecibacter massiliensis == Megasphaera hexanoica (metagenomic species pangenome msp_0659): 4 reactions.
The model file names no subsystems; reactions are grouped by the subsystem or pathway that their identifiers have in BiGG, VMH, KEGG or MetaCyc, so a group may be only a fragment of its pathway.

1. 5-Dehydro-4-deoxy-D-glucarate tartronate-semialdehyde-lyase, EC 4.1.2.20
   5-Dehydro-4-deoxy-D-glucarate ⇌ Pyruvate + Tartronate semialdehyde  (cytosol)

2. rxn02346, EC 4.1.2.20
   Pyruvate + Tartronate semialdehyde ⇌ 2-Dehydro-3-deoxy-D-glucarate  (cytosol)

3. D-Glucuronolactone:NAD+ oxidoreductase, EC 1.2.1.3
   2 H2O + NAD + Glucurone → NADH + 3 H+ + D-Glucarate  (cytosol)

4. rxn07489, EC 3.1.3.-
   H2O + L-Galactose 1-phosphate → Phosphate + H+ + L-Galactose  (cytosol)

Subsystem: Ascorbate and aldarate metabolism